Nitrogen metabolism in Anaerofilum sp. An201
Subsystem of 1965588.0 (lanl/friendlyNets), a genome-scale metabolic model of Anaerofilum sp. An201. It holds 5 reactions and 1 gene.
The model file names no subsystems; reactions are grouped by the subsystem or pathway that their identifiers have in BiGG, VMH, KEGG or MetaCyc, so a group may be only a fragment of its pathway.

reaction | equation | compartment | EC | gene rule | PMID
rxn00568_c0: ammonium-hydroxide:NADP+ oxidoreductase | Nitrite + 3 NADH + 5 H+ => 2 H2O + 3 NAD + NH3 | cytosol | 1.6.6.-, 1.7.1.15, 1.7.1.4 | WP_158097880.1 | -
rxn00569_c0: Nitrite reductase (NAD(P)H) | 3 NADPH + 5 H+ + Nitrite => 2 H2O + 3 NADP + NH3 | cytosol | 1.7.1.4 | WP_158097880.1 | -
rxn05064_c0: carbamate hydro-lyase | Carbamate + 2 H+ => CO2 + NH3 | cytosol | 3.5.1.110, 4.2.1.104 | - | -
rxn03978_c0: ammonia:ferricytochrome-c oxidoreductase | 6 Cytochrome c2+ + 8 H+ + Nitrite => 6 Cytochrome c3+ + 2 H2O + NH3 | cytosol | 1.7.2.2 | - | -
rxn00567_c0: nitric-oxide:ferricytochrome-c oxidoreductase | 2 H+ + Nitrite + Cytochrome c2+ => NO + H2O + Cytochrome c3+ | cytosol | 1.7.2.1 | - | -